Selenocompound metabolism in Neisseria meningitidis LNP21362
Subsystem of 1386087.3 (emmamglass/Bacterial_Pathogens_GENRE_Database), a genome-scale metabolic model of Neisseria meningitidis LNP21362. It holds 6 reactions and 19 genes.
The model file names no subsystems; reactions are grouped by the subsystem or pathway that their identifiers have in BiGG, VMH, KEGG or MetaCyc, so a group may be only a fragment of its pathway.
Identifiers like hdl:HALDL1_09755 are KEGG genes, often of other species, which seem to stand in for this genome's matching genes.

1. Hydrogen selenide:NADP+ oxidoreductase (rxn32752_c), EC 1.8.1.-, 1.8.1.9
   Selenite + 3 NADPH + 4 H+ <=> Selenide + 3 H2O + 3 NADP  (cytosol)
   Genes: hdl:HALDL1_09755 or git:C6V83_10585 or nme:NMB1324 or myv:G155_13275 or sali:L593_11230 or ipo:Ilyop_2474

2. methaneselenol:NADP+ oxidoreductase (rxn16213_c), EC 1.8.1.9
   Methylselenic acid + 2 NADPH + 3 H+ <=> Methaneselenol + 2 H2O + 2 NADP  (cytosol)
   Genes: hdl:HALDL1_09755 or git:C6V83_10585 or nme:NMB1324 or myv:G155_13275 or sali:L593_11230 or ipo:Ilyop_2474

3. 5-methyltetrahydropteroyltri-L-glutamate:L-selenohomocysteine Se-methyltransferase (rxn16206_c), EC 2.1.1.13, 2.1.1.14
   Selenohomocysteine + 5-Methyltetrahydropteroyltri-L-glutamate <=> Selenomethionine + Tetrahydropteroyltri-L-glutamate  (cytosol)
   Genes: nmh:NMBH4476_1227 or daa:AKL17_2636

4. Selenomethionine:tRNAMet ligase (AMP-forming) (rxn06781_c), EC 6.1.1.10
   ATP + 2 H+ + Selenomethionine + tRNA(Met) <=> Selenomethionyl-tRNA(Met) + PPi + AMP  (cytosol)
   Genes: nmi:NMO_1976

5. ATP:selenate adenylyltransferase (rxn23129_c), EC 2.7.7.4
   Selenate + ATP <=> Adenylylselenate + PPi  (cytosol)
   Genes: met:M446_5479 or lug:FPZ22_04235 or nme:NMB1154 or brk:CWS35_01960 or rpt:Rpal_0824 or sno:Snov_3279 or taz:TREAZ_1731 or nme:NMB1153 or pmob:HG718_01310

6. O-phosphorylhomoserine phosphate-lyase (adding selenocysteine) (rxn31264_c), EC 2.5.1.48
   Selenocysteine + O-Phosphorylhomoserine <=> Selenocystathionine + Phosphate  (cytosol)
   Genes: nme:NMB0802